AGORA2 Acinetobacter lwoffii NCTC 5866, a genome-scale metabolic model of Acinetobacter lwoffii NCTC 5866: subsystems with one or two reactions

Polycyclic aromatic hydrocarbon degradation
1. Salicylate hydroxylase (EC 1.14.13.1)
   1-Hydroxy-2-naphthoate + 2 H+ + NADH + O2 => 1,2-Naphthalenediol + CO2 + H2O + NAD+  (cytosol)
   Genes: P800_RS04670
2. salicylate,NADH:oxygen oxidoreductase (1-hydroxylating, decarboxylating), EC 1.14.13.1
   H+ + NADH + O2 + Salicylic acid, o-Hydroxybenzoic acid => Catechol + CO2 + H2O + NAD+  (cytosol)
   Genes: P800_RS04670

Fluorobenzoate degradation
1. 3-fluorocatechol:oxygen 1,2-oxidoreductase
   3-Fluorocatechol + O2 <=> 2-Fluoro-cis,cis-muconate + 2 H+  (cytosol)
   Genes: P800_RS05215 or catA
2. 4-fluorocatechol:oxygen 1,2-oxidoreductase
   4-Fluorocatechol + O2 <=> 3-Fluoro-cis,cis-muconate + 2 H+  (cytosol)
   Genes: P800_RS05215 or catA

Toluene degradation
1. (3S)-3-Hydroxyacyl-CoA:NAD+ oxidoreductase
   (Hydroxymethylphenyl)succinyl-CoA + NAD+ <=> Benzoylsuccinyl-CoA + H+ + NADH  (cytosol)
   Genes: P800_RS09305 or P800_RS11580 or P800_RS04865 or P800_RS06305
2. 4-Carboxymethyl-4-methylbut-2-en-1,4-olide methylmutase
   4-Methylmuconolactone <=> 3-Methylmuconolactone  (cytosol)
   Genes: purE

Carbon fixation pathways in prokaryotes
1. 3-Hydroxypropionyl-CoA hydro-lyase irreversible
   3-hydroxypropanoyl-CoA(4-) => H2O + acryloyl-CoA(4-)  (cytosol)
   Genes: P800_RS09640 or P800_RS04765 or P800_RS04840 or WP_026055732.1 or P800_RS07670 or P800_RS11580
2. 3-Hydroxypropionyl-CoA Synthatase
   3-hydroxypropanoyl-CoA(4-) + ADP + phosphate <=> 3-hydroxypropionate + ATP + CoA  (cytosol)
   Genes: P800_RS06670 or P800_RS04760

Plant polysaccharide degradation
1. UDP-apiose:apigenin 7-O-beta-D-glucoside 2-O-beta-D-apiofuranosyltransferase
   Apigenin 7-O-beta-D-glucoside + UDP-apiose <=> Apigenin 7-O-[beta-D-apiosyl-(1->2)-beta-D-glucoside] + H+ + UDP  (cytosol)
   Genes: P800_RS09590

C5-branched dibasic acid metabolism
1. (3S)-citryl-CoA oxaloacetate-lyase (acetyl-CoA-forming)
   (3S)-Citryl-CoA <=> Acetyl-CoA + H+ + Oxaloacetate  (cytosol)
   Genes: pabC or P800_RS07575

Diphthamide synthesis
1. Diphthine:ammonia ligase (ADP-forming)
   ATP + Ammonium + Peptide diphthine <=> ADP + H+ + Peptide diphthamide + phosphate  (cytosol)
   Genes: PYW33_RS11065

Bile acid metabolism
1. 7alpha,12alpha-dihydroxy-3-oxochol-4-enoate hydro-lyase
   7alpha,12alpha-Dihydroxy-3-oxochol-4-enoate <=> H2O + 12alpha-Hydroxy-3-oxochola-4,6-dienoate  (cytosol)
   Genes: eno
2. rxn03289
   3alpha,7alpha,12alpha,24-Tetrahydroxy-5beta-cholestanoyl-CoA + NAD+ <=> 3alpha,7alpha,12alpha-trihydroxy-24-oxo-5beta-cholestan-26-oyl-CoA(4-) + H+ + NADH  (cytosol)
   Genes: P800_RS09305 or P800_RS11580 or P800_RS04865 or P800_RS06305

Squalene and cholesterol synthesis
1. Diphosphomevalonate Decarboxylase, Cytosol
   (R)-5-Diphosphomevalonate + ATP => ADP + CO2 + Isopentenyl diphosphate + phosphate  (cytosol)
   Genes: hemE
2. (2E,6E)-farnesyl-diphosphate diphosphate-lyase(alpha-farnesene-forming)
   Farnesyl diphosphate <=> alpha-Farnesene + Diphosphate  (cytosol)
   Genes: P800_RS05545 or aroC

tRNA Charging
1. glutamyl-tRNA reductase, EC 1.2.1.70
   L-Glutamyl-tRNA(Glu) + H+ + NADPH => L-Glutamate 1-semialdehyde + NADP+ + tRNA (Glu)  (cytosol)
   Genes: P800_RS08285 or hemA
2. Glutamyl-tRNA synthetase, EC 6.1.1.17
   ATP + L-glutamate + tRNA (Glu) => AMP + L-Glutamyl-tRNA(Glu) + Diphosphate  (cytosol)
   Genes: P800_RS13955

Geraniol degradation
1. geranial:NAD+ oxidoreductase
   H2O + NAD+ + trans-Citral <=> Geranic acid + 2 H+ + NADH  (cytosol)
   Genes: asd or P800_RS10800
2. 3-hydroxy-5-methylhex-4-enoyl-CoA:NAD+ oxidoreductase
   3-Hydroxy-5-methylhex-4-enoyl-CoA + NAD+ <=> 5-Methyl-3-oxo-4-hexenoyl-CoA + H+ + NADH  (cytosol)
   Genes: P800_RS06305 or P800_RS11580 or P800_RS04865 or P800_RS09305

Arachidonic acid metabolism
1. Glutathione Peroxidase, EC 1.11.1.9
   5(S)-HPETE(1-) + 2 Reduced glutathione => 5(S)-HETE + Oxidized glutathione + H2O  (cytosol)
   Genes: PYW33_RS05280 or P800_RS13395 or PYW33_RS00945

Biosynthesis of siderophore group nonribosomal peptides
1. isochorismatase, EC 3.3.2.1
   H2O + Isochorismate => 2,3-Dihydro-2,3-dihydroxybenzoate + Pyruvate  (cytosol)
   Genes: PYW33_RS16055 or P800_RS15615

Histone phosphorylation
1. [Protein]-L-serine epimerase
   Protein serine <=> [Protein]-D-serine  (cytosol)
   Genes: P800_RS11165 or murI
2. ATP:protein-L-histidine N(pi)-phosphotransferase
   ATP + Protein histidine => ADP + H+ + Protein N-pros-phosphohistidine  (cytosol)
   Genes: PYW33_RS13115 or P800_RS10520

Limonene and pinene degradation
1. cis-2-Methyl-5-isopropylhexa-2,5-dienal dehydrogenase
   cis-2-Methyl-5-isopropylhexa-2,5-dienal + H2O + NAD+ <=> cis-2-Methyl-5-isopropylhexa-2,5-dienoic acid + 2 H+ + NADH  (cytosol)
   Genes: P800_RS10800 or asd
2. trans-2-Methyl-5-isopropylhexa-2,5-dienal dehydrogenase
   H2O + NAD+ + trans-2-Methyl-5-isopropylhexa-2,5-dienal <=> 2 H+ + NADH + trans-2-Methyl-5-isopropylhexa-2,5-dienoic acid  (cytosol)
   Genes: P800_RS10800 or asd

Cyanoamino acid metabolism
1. (Z)-phenylacetaldehyde-oxime hydro-lyase
   (Z)-Phenylacetaldehyde oxime <=> Benzyl cyanide + H2O  (cytosol)
   Genes: P800_RS00470 or alr or alr or P800_RS06410

Oxidative phosphorylation
1. Inorganic Diphosphatase, EC 3.6.1.1
   H2O + Diphosphate => H+ + 2 phosphate  (cytosol)
   Genes: P800_RS13560 or P800_RS16190 or ppa

Bile acid synthesis
1. Palmitoyl Coenzyme A Hydrolase
   choloyl-CoA(4-) + H2O => Cholate + CoA + H+  (cytosol)
   Genes: P800_RS04760 or P800_RS06670
2. Alcohol Dehydrogenase Bile Acid Biosynthesis
   NAD+ + 5beta-cholestane-3alpha,7alpha,26-triol <=> H+ + NADH + 3alpha,7alpha-dihydroxy-5beta-cholestan-26-al  (cytosol)
   Genes: PYW33_RS15340 or P800_RS15420 or PYW33_RS03875 or P800_RS12880 or P800_RS06470 or P800_RS08420 or PYW33_RS15345 or PYW33_RS15375

Selenoamino acid metabolism
1. Se-Adenosylselenohomocysteine Hydrolase, EC 3.3.1.1
   H2O + Se-Adenosylselenohomocysteine => Adenosine + Selenohomocysteine  (cytosol)
   Genes: PYW33_RS16055 or P800_RS15615

Taurine and hypotaurine metabolism
1. L-arginine:taurine amidinotransferase
   L-arginine + Taurine <=> Ornithine + Taurocyamine  (cytosol)
   Genes: tal or P800_RS06525